Lactobacillus siliginis strain DSM 22696 (Tjmoutinho/Lactobacillus): Nicotinate and nicotinamide metabolism
Organism: Furfurilactobacillus siliginis
12 reactions and 12 genes.
The model file names no subsystems; reactions are grouped by the subsystem or pathway that their identifiers have in BiGG, VMH, KEGG or MetaCyc, so a group may be only a fragment of its pathway.

1. N-Ribosylnicotinamide:orthophosphate ribosyltransferase (rxn01646_c), EC 2.4.2.1
   Phosphate + N-Ribosylnicotinamide ⇌ H+ + Nicotinamide + Ribose 1-phosphate  (cytosol)
   Genes: 348151_._3_._peg_._1597

2. Nicotinamide amidohydrolase (rxn00938_c), EC 3.5.1.19, 3.5.1.4
   H2O + Nicotinamide → NH3 + Niacin  (cytosol)
   Genes: 348151_._3_._peg_._1866

3. Nicotinate D-ribonucleoside:orthophosphate ribosyltransferase (rxn01647_c), EC 2.4.2.1
   Phosphate + Nicotinate D-ribonucleoside ⇌ H+ + Niacin + Ribose 1-phosphate  (cytosol)
   Genes: 348151_._3_._peg_._1597

4. Nicotinate D-ribonucleotide:diphosphate phosphoribosyltransferase (rxn01265_c), EC 2.4.2.11
   PPi + Nicotinate ribonucleotide ⇌ PRPP + Niacin  (cytosol)
   Genes: 348151_._3_._peg_._1930

5. Nicotinate-nucleotide:pyrophosphate phosphoribosyltransferase (carboxylating) (rxn02402_c), EC 2.4.2.19
   H+ + PRPP + Quinolinate → CO2 + PPi + Nicotinate ribonucleotide  (cytosol)
   Genes: 348151_._3_._peg_._1081

6. ATP:nicotinamide-nucleotide adenylyltransferase (rxn02155_c), EC 2.7.7.1, 2.7.7.18
   ATP + Nicotinate ribonucleotide ⇌ PPi + Deamido-NAD  (cytosol)
   Genes: 348151_._3_._peg_._381 or 348151_._3_._peg_._381

7. deamido-NAD+:ammonia ligase (AMP-forming) (rxn00138_c), EC 6.3.1.5, 6.3.5.1
   ATP + NH3 + Deamido-NAD → NAD + PPi + AMP + 2 H+  (cytosol)
   Genes: 348151_._3_._peg_._1929

8. NADPH:NAD+ oxidoreductase (B-specific) (rxn00083_c), EC 1.6.1.1, 1.6.1.2, 1.6.1.3
   NAD + NADPH ⇌ NADH + NADP  (cytosol)
   Genes: (348151_._3_._peg_._804 or 348151_._3_._peg_._805) or 348151_._3_._peg_._806

9. ATP:N-ribosylnicotinamide 5'-phosphotransferase (rxn01671_c), EC 2.7.1.22
   ATP + N-Ribosylnicotinamide ⇌ ADP + H+ + Nicotinamide ribonucleotide  (cytosol)
   Genes: 348151_._3_._peg_._2059

10. ATP:nicotinamide-nucleotide adenylyltransferase (rxn00105_c), EC 2.7.7.1, 2.7.7.18
   ATP + Nicotinamide ribonucleotide ⇌ NAD + PPi  (cytosol)
   Genes: 348151_._3_._peg_._381

11. ATP:NAD+ 2'-phosphotransferase (rxn00077_c), EC 2.7.1.23
   ATP + NAD ⇌ NADP + ADP + H+  (cytosol)
   Genes: 348151_._3_._peg_._1527

12. 2,6-dihydroxypseudooxynicotinehydrolase (rxn07346_c), EC 3.7.1.-, 3.7.1.19
   H2O + 2,6-Dihydroxypseudooxynicotine ⇌ H+ + 2,6-Dihydroxypyridine + 4-Methylaminobutyrate  (cytosol)
   Genes: 348151_._3_._peg_._1621